One subsystem of Tepidimicrobiaceae_MAG_03_testmultiplegenomes (TheMEMOLab/SalmonMicrobialGenomeAtlas_SMGA), a genome-scale metabolic model of an organism or community that the file does not name: 5 reactions and 2 genes.
The model file names no subsystems; reactions are grouped by the subsystem or pathway that their identifiers have in BiGG, VMH, KEGG or MetaCyc, so a group may be only a fragment of its pathway.

1. ATP D glucose 6 phosphotransferase, EC 2.7.1.1, 2.7.1.2
   ATP + D-Glucose <=> H+ + ADP + D-Glucose 6-phosphate  (cytosol)
   Genes: Tepidimicrobiaceae_MAG_03__testmultiplegenomes.RAST.CDS.540

2. dTTP alpha D glucose 1 phosphate thymidylyltransferase, EC 2.7.7.24
   D-Glucose 1-phosphate + DTTP => Diphosphate + DTDPglucose  (cytosol)
   Genes: Tepidimicrobiaceae_MAG_03__testmultiplegenomes.RAST.CDS.2000

3. dTDPglucose 4 6 hydro lyase, EC 4.2.1.46
   DTDPglucose => H2O + DTDP-4-dehydro-6-deoxy-D-glucose  (cytosol)
   Genes: unknown gene

4. dTDP 4 dehydro 6 deoxy D glucose 3 5 epimerase, EC 5.1.3.13
   DTDP-4-dehydro-6-deoxy-D-glucose => DTDP-4-dehydro-6-deoxy-L-mannose  (cytosol)
   Genes: unknown gene

5. dTDP 6 deoxy L mannose NADP plus 4 oxidoreductase, EC 1.1.1.133
   H+ + Nicotinamide adenine dinucleotide phosphate - reduced + DTDP-4-dehydro-6-deoxy-L-mannose => Nicotinamide adenine dinucleotide phosphate + DTDP-L-rhamnose  (cytosol)
   Genes: unknown gene

Genes: Tepidimicrobiaceae_MAG_03__testmultiplegenomes.RAST.CDS.540, Tepidimicrobiaceae_MAG_03__testmultiplegenomes.RAST.CDS.2000

Subsystem: Streptomycin biosynthesis